One subsystem of SRR22360819_bin.26 (ParkinsonLab/Chicken_microbiome), a genome-scale metabolic model of an organism or community that the file does not name: 4 reactions and 1 gene.

1. 1,2-Ethanediol:NAD+ oxidoreductase, EC 1.1.1.77
   NAD + 1,2-Ethanediol ⇌ H+ + NADH + Glycolaldehyde  (cytosol)
   Genes: k141_183507_22825_21692
   KEGG R01781; MetaNetX MNXR107167

2. Propane-1,2-diol:NAD+ oxidoreductase, EC 1.1.1.77
   NAD + 1,2-Propanediol ⇌ H+ + NADH + L-Lactaldehyde  (cytosol)
   Genes: k141_183507_22825_21692
   KEGG R02257; MetaNetX MNXR107413

3. (S)-Propane-1,2-diol:NAD+ oxidoreductase, EC 1.1.1.77
   NAD + (2S)-propane-1,2-diol ⇌ H+ + NADH + L-Lactaldehyde  (cytosol)
   Genes: k141_183507_22825_21692

4. (R)-Propane-1,2-diol:NAD+ oxidoreductase, EC 1.1.1.77
   NAD + (R)-1,2-Propanediol ⇌ H+ + NADH + D-Lactaldehyde  (cytosol)
   Genes: k141_183507_22825_21692
   KEGG R03080; MetaNetX MNXR95713

Subsystem: FUCDEGRA-NP